Pathway: Biotin metabolism - Prochlorococcus marinus AS9601
KEGG pathway pmb00780
Organism: Prochlorococcus marinus AS9601 (Prokaryotes > Bacteria > Cyanobacteriota > Prochlorococcus)
The steps and any description are KEGG's general ones. This genome's genes are matched to them by orthology.
Class: Metabolism > Metabolism of cofactors and vitamins

[Pimeloyl-ACP biosynthesis, BioC-BioH pathway, malonyl-ACP => pimeloyl-ACP (module M00572, complete in this genome)]
(1) Malonyl-[acyl-carrier protein] => Malonyl-[acp] methyl ester. S-Adenosyl-L-methionine + Malonyl-[acyl-carrier protein] <=> S-Adenosyl-L-homocysteine + Malonyl-[acp] methyl ester (R09543, EC 2.1.1.197). Catalysed by malonyl-CoA O-methyltransferase: A9601_16721.
(2) Malonyl-[acp] methyl ester => 3-Ketoglutaryl-[acp] methyl ester. Malonyl-[acp] methyl ester + Malonyl-[acyl-carrier protein] <=> 3-Ketoglutaryl-[acp] methyl ester + CO2 + Acyl-carrier protein (R10115, EC 2.3.1.179). Catalysed by 3-oxoacyl-[acyl-carrier-protein] synthase II: fabF (A9601_18191).
(3) 3-Ketoglutaryl-[acp] methyl ester => 3-Hydroxyglutaryl-[acp] methyl ester. 3-Ketoglutaryl-[acp] methyl ester + NADPH + H+ <=> 3-Hydroxyglutaryl-[acp] methyl ester + NADP+ (R10116, EC 1.1.1.100). Catalysed by 3-oxoacyl-[acyl-carrier protein] reductase: A9601_04161, A9601_05091.
(4) 3-Hydroxyglutaryl-[acp] methyl ester => Enoylglutaryl-[acp] methyl ester. 3-Hydroxyglutaryl-[acp] methyl ester <=> Enoylglutaryl-[acp] methyl ester + H2O (R10117, EC 4.2.1.59). Catalysed by 3-hydroxyacyl-[acyl-carrier-protein] dehydratase: fabZ (A9601_15361).
(5) Enoylglutaryl-[acp] methyl ester => Glutaryl-[acp] methyl ester. Enoylglutaryl-[acp] methyl ester + NADPH + H+ <=> Glutaryl-[acp] methyl ester + NADP+ (R10118, EC 1.3.1.10). Catalysed by enoyl-[acyl-carrier protein] reductase I: fabI (A9601_03051).
(6) Glutaryl-[acp] methyl ester => 3-Ketopimeloyl-[acp] methyl ester. Glutaryl-[acp] methyl ester + Malonyl-[acyl-carrier protein] <=> 3-Ketopimeloyl-[acp] methyl ester + CO2 + Acyl-carrier protein (R10119, EC 2.3.1.179). Catalysed by 3-oxoacyl-[acyl-carrier-protein] synthase II: fabF.
(7) 3-Ketopimeloyl-[acp] methyl ester => 3-Hydroxypimeloyl-[acp] methyl ester. 3-Ketopimeloyl-[acp] methyl ester + NADPH + H+ <=> 3-Hydroxypimeloyl-[acp] methyl ester + NADP+ (R10120, EC 1.1.1.100). Catalysed by 3-oxoacyl-[acyl-carrier protein] reductase: A9601_04161, A9601_05091.
(8) 3-Hydroxypimeloyl-[acp] methyl ester => Enoylpimeloyl-[acp] methyl ester. 3-Hydroxypimeloyl-[acp] methyl ester <=> Enoylpimeloyl-[acp] methyl ester + H2O (R10121, EC 4.2.1.59). Catalysed by 3-hydroxyacyl-[acyl-carrier-protein] dehydratase: fabZ.
(9) Enoylpimeloyl-[acp] methyl ester => Pimeloyl-[acyl-carrier protein] methyl ester. Enoylpimeloyl-[acp] methyl ester + NADPH + H+ <=> Pimeloyl-[acyl-carrier protein] methyl ester + NADP+ (R10122, EC 1.3.1.10). Catalysed by enoyl-[acyl-carrier protein] reductase I: fabI.
(10) Pimeloyl-[acyl-carrier protein] methyl ester => Pimeloyl-[acyl-carrier protein]. Pimeloyl-[acyl-carrier protein] methyl ester + H2O <=> Pimeloyl-[acyl-carrier protein] + Methanol (R09725, EC 3.1.1.85). Catalysed by pimeloyl-[acyl-carrier protein] methyl ester esterase: A9601_16711.

[Biotin biosynthesis, pimeloyl-ACP/CoA => biotin (module M00123, complete in this genome)]
(1) Pimeloyl-[acyl-carrier protein] => 8-Amino-7-oxononanoate. Pimeloyl-[acyl-carrier protein] + L-Alanine <=> 8-Amino-7-oxononanoate + Acyl-carrier protein + CO2 (R10124, EC 2.3.1.47). Catalysed by 8-amino-7-oxononanoate synthase: bioF (A9601_16701).
(2) New starting compound: Pimeloyl-CoA => 8-Amino-7-oxononanoate. Pimeloyl-CoA + L-Alanine <=> 8-Amino-7-oxononanoate + CoA + CO2 (R03210, EC 2.3.1.47). Catalysed by 8-amino-7-oxononanoate synthase: bioF.
(3) 8-Amino-7-oxononanoate => 7,8-Diaminononanoate. S-Adenosyl-L-methionine + 8-Amino-7-oxononanoate <=> S-Adenosyl-4-methylthio-2-oxobutanoate + 7,8-Diaminononanoate (R03231, EC 2.6.1.62). Catalysed by adenosylmethionine---8-amino-7-oxononanoate aminotransferase: bioA (A9601_16741).
(4) 7,8-Diaminononanoate => Dethiobiotin. ATP + 7,8-Diaminononanoate + CO2 <=> ADP + Orthophosphate + Dethiobiotin (R03182, EC 6.3.3.3). Catalysed by dethiobiotin synthetase: bioD (A9601_16731).
(5) Dethiobiotin => Biotin. Dethiobiotin + Sulfur donor + 2 S-Adenosyl-L-methionine + 2 e- + 2 H+ <=> Biotin + 2 L-Methionine + 2 5'-Deoxyadenosine (R01078, EC 2.8.1.6). Catalysed by biotin synthase: bioB (A9601_11991).

[Further reactions]
8-Amino-7-(carboxyamino)nonanoate => Dethiobiotin. 8-Amino-7-(carboxyamino)nonanoate + ATP <=> Dethiobiotin + ADP + Orthophosphate (R12934, EC 6.3.3.3). Catalysed by dethiobiotin synthetase: bioD.
Biotin => Biotinyl-5'-AMP. ATP + Biotin <=> Diphosphate + Biotinyl-5'-AMP (R01074, EC 6.3.4.15). Catalysed by BirA family transcriptional regulator, biotin operon repressor / biotin---[acetyl-CoA-carboxylase] ligase: birA (A9601_04881).
Biotinyl-5'-AMP => Holo-[carboxylase]. Biotinyl-5'-AMP + Apo-[carboxylase] <=> AMP + Holo-[carboxylase] (R05145, EC 6.3.4.15). Catalysed by BirA family transcriptional regulator, biotin operon repressor / biotin---[acetyl-CoA-carboxylase] ligase: birA.

[Modules complete in this genome]
Biotin biosynthesis, pimeloyl-ACP/CoA => biotin (M00123)
Pimeloyl-ACP biosynthesis, BioC-BioH pathway, malonyl-ACP => pimeloyl-ACP (M00572)
